Pyrimidine metabolism in Staphylococcus hominis
Subsystem of 1290.0 (lanl/friendlyNets), a genome-scale metabolic model of Staphylococcus hominis. It holds 62 reactions and 31 genes.
The model file names no subsystems; reactions are grouped by the subsystem or pathway that their identifiers have in BiGG, VMH, KEGG or MetaCyc, so a group may be only a fragment of its pathway.

1. ATP:CMP phosphotransferase, EC 2.7.4.14, 2.7.4.25
   ATP + CMP + H+ <=> ADP + CDP  (cytosol)
   Genes: QKW67188.1

2. 2'-Deoxycytidine diphosphate:oxidized-thioredoxin 2'-oxidoreductase, EC 1.17.4.1
   CDP + trdrd => H2O + dCDP + trdox  (cytosol)
   Genes: QKW67787.1 and QKW67789.1 and QKW67788.1

3. ATP:dCDP phosphotransferase, EC 2.7.4.6
   dCDP + ATP <=> dCTP + ADP  (cytosol)
   Genes: QKW67196.1

4. dCTP:cytidine 5'-phosphotransferase, EC 2.7.1.48
   Cytidine + dCTP <=> CMP + H+ + dCDP  (cytosol)
   Genes: QKW67076.1

5. ATP:dCMP phosphotransferase, EC 2.7.4.14, 2.7.4.25
   dCMP + ATP + H+ <=> ADP + dCDP  (cytosol)
   Genes: QKW67188.1

6. dCTP:uridine 5'-phosphotransferase, EC 2.7.1.48
   Uridine + dCTP <=> H+ + UMP + dCDP  (cytosol)
   Genes: QKW67076.1

7. dATP:uridine 5'-phosphotransferase, EC 2.7.1.48
   dATP + Uridine <=> dADP + H+ + UMP  (cytosol)
   Genes: QKW67076.1

8. Uridine 5'-monophosphate phosphohydrolase, EC 3.1.3.5
   H2O + UMP => Phosphate + Uridine  (cytosol)
   Genes: QKW66433.1

9. dTTP:uridine 5'-phosphotransferase, EC 2.7.1.48
   Uridine + TTP => H+ + UMP + dTDP  (cytosol)
   Genes: QKW67076.1

10. dGTP:uridine 5'-phosphotransferase, EC 2.7.1.48
   dGTP + Uridine <=> H+ + UMP + dGDP  (cytosol)
   Genes: QKW67076.1

11. ATP:UMP phosphotransferase, EC 2.7.4.14, 2.7.4.22, 2.7.4.4
   ATP + H+ + UMP <=> ADP + UDP  (cytosol)
   Genes: QKW67369.1

12. dUTP:uridine 5'-phosphotransferase, EC 2.7.1.48
   Uridine + dUTP <=> H+ + UMP + dUDP  (cytosol)
   Genes: QKW67076.1

13. ITP:uridine 5'-phosphotransferase, EC 2.7.1.48
   ITP + Uridine <=> H+ + IDP + UMP  (cytosol)
   Genes: QKW67076.1

14. ITP:cytidine 5'-phosphotransferase, EC 2.7.1.48
   ITP + Cytidine <=> IDP + CMP + H+  (cytosol)
   Genes: QKW67076.1

15. dUTP:cytidine 5'-phosphotransferase, EC 2.7.1.48
   dUTP + Cytidine <=> dUDP + CMP + H+  (cytosol)
   Genes: QKW67076.1

16. ATP:dUDP phosphotransferase, EC 2.7.4.6
   ATP + dUDP <=> ADP + dUTP  (cytosol)
   Genes: QKW67196.1

17. ATP:dUMP phosphotransferase, EC 2.7.4.4, 2.7.4.9
   ATP + H+ + dUMP <=> ADP + dUDP  (cytosol)
   Genes: QKW68020.1

18. dGTP:cytidine 5'-phosphotransferase, EC 2.7.1.48
   dGTP + Cytidine <=> CMP + H+ + dGDP  (cytosol)
   Genes: QKW67076.1

19. ATP:dTDP phosphotransferase, EC 2.7.4.6
   ATP + dTDP <=> ADP + TTP  (cytosol)
   Genes: QKW67196.1

20. dTTP:cytidine 5'-phosphotransferase, EC 2.7.1.48
   TTP + Cytidine => CMP + H+ + dTDP  (cytosol)
   Genes: QKW67076.1

21. ATP:dTMP phosphotransferase, EC 2.7.4.12, 2.7.4.13, 2.7.4.9
   ATP + H+ + dTMP <=> ADP + dTDP  (cytosol)
   Genes: QKW68020.1

22. UTP:uridine 5'-phosphotransferase, EC 2.7.1.48
   UTP + Uridine => UDP + H+ + UMP  (cytosol)
   Genes: QKW67076.1

23. Uridine ribohydrolase, EC 3.2.2.3, 3.2.2.8
   H2O + Uridine <=> Uracil + D-Ribose  (cytosol)
   Genes: QKW67541.1

24. UMP:diphosphate phospho-alpha-D-ribosyltransferase, EC 2.4.2.9
   Uracil + PRPP => PPi + H+ + UMP  (cytosol)
   Genes: QKW67425.1 and QKW66752.1

25. Uridine:phosphate alpha-D-ribosyltransferase, EC 2.4.2.2, 2.4.2.3
   Phosphate + Uridine <=> Uracil + Ribose 1-phosphate  (cytosol)
   Genes: QKW66727.1

26. deoxyuridine:orthophosphate 2-deoxy-D-ribosyltransferase, EC 2.4.2.1, 2.4.2.23, 2.4.2.3
   Phosphate + Deoxyuridine <=> Uracil + deoxyribose-1-phosphate  (cytosol)
   Genes: QKW66727.1 or QKW66725.1

27. thymidine:phosphate deoxy-alpha-D-ribosyltransferase, EC 2.4.2.2, 2.4.2.4
   Phosphate + Thymidine <=> Thymine + deoxyribose-1-phosphate  (cytosol)
   Genes: QKW66727.1

28. Cytidine:orthophosphate alpha-D-ribosyltransferase, EC 2.4.2.2
   Phosphate + Cytidine <=> Cytosine + Ribose 1-phosphate  (cytosol)
   Genes: QKW66727.1

29. Cytidine ribohydrolase, EC 3.2.2.3, 3.2.2.8
   H2O + Cytidine <=> D-Ribose + Cytosine  (cytosol)
   Genes: QKW67541.1

30. GTP:uridine 5'-phosphotransferase, EC 2.7.1.48
   GTP + Uridine => GDP + H+ + UMP  (cytosol)
   Genes: QKW67076.1

31. ATP:uridine 5'-phosphotransferase, EC 2.7.1.48
   ATP + Uridine => ADP + H+ + UMP  (cytosol)
   Genes: QKW67076.1

32. dATP:cytidine 5'-phosphotransferase, EC 2.7.1.48
   dATP + Cytidine <=> CMP + H+ + dADP  (cytosol)
   Genes: QKW67076.1

33. NADPH:oxidized-thioredoxin oxidoreductase, EC 1.6.4.5, 1.8.1.9
   NADPH + H+ + trdox <=> NADP + trdrd  (cytosol)
   Genes: QKW67756.1 or QKW67186.1

34. 2'-Deoxyuridine 5'-diphosphate:oxidized-thioredoxin 2'-oxidoreductase, EC 1.17.4.1
   UDP + trdrd => H2O + dUDP + trdox  (cytosol)
   Genes: QKW67787.1 and QKW67789.1 and QKW67788.1

35. ATP:CDP phosphotransferase, EC 2.7.4.6
   ATP + CDP <=> ADP + CTP  (cytosol)
   Genes: QKW67196.1

36. CTP diphosphohydrolase (diphosphate-forming), EC 3.6.1.-, 3.6.1.65, 3.6.1.8
   H2O + CTP => PPi + CMP + 2 H+  (cytosol)
   Genes: QKW67999.1

37. ATP:2'-deoxy-5-hydroxymethylcytidine-5'-diphosphate phosphotransferase, EC 2.7.4.6
   2'-Deoxy-5-hydroxymethylcytidine-5'-diphosphate + ATP => 2'-Deoxy-5-hydroxymethylcytidine-5'-triphosphate + ADP  (cytosol)
   Genes: QKW67196.1

38. Orotidine-5'-phosphate:diphosphate phospho-alpha-D-ribosyl-transferase, EC 2.4.2.10
   PRPP + Orotate => PPi + H+ + Orotidylic acid  (cytosol)
   Genes: QKW67418.1

39. orotidine-5'-phosphate carboxy-lyase (UMP-forming), EC 4.1.1.23
   Orotidylic acid + H+ => UMP + CO2  (cytosol)
   Genes: QKW67419.1

40. (S)-Dihydroorotate amidohydrolase, EC 3.5.2.3
   H2O + S-Dihydroorotate <=> N-Carbamoyl-L-aspartate + H+  (cytosol)
   Genes: QKW67422.1

41. 2',3'-Cyclic CMP 3'-nucleotidohydrolase, EC 3.1.4.16
   2',3'-Cyclic CMP + H2O => 3'-CMP + H+  (cytosol)
   Genes: QKW66243.1

42. Cytidine-5'-monophosphate phosphohydrolase, EC 3.1.3.5, 3.1.3.91
   H2O + CMP => Phosphate + Cytidine  (cytosol)
   Genes: QKW66433.1

43. GTP:cytidine 5'-phosphotransferase, EC 2.7.1.-, 2.7.1.48
   GTP + Cytidine => GDP + CMP + H+  (cytosol)
   Genes: QKW67076.1

44. ATP:cytidine 5'-phosphotransferase, EC 2.7.1.-, 2.7.1.213, 2.7.1.48
   ATP + Cytidine => ADP + CMP + H+  (cytosol)
   Genes: QKW67076.1

45. UTP:cytidine 5'-phosphotransferase, EC 2.7.1.48
   UTP + Cytidine => UDP + CMP + H+  (cytosol)
   Genes: QKW67076.1

46. Cytidine aminohydrolase, EC 3.5.4.5
   H2O + H+ + Cytidine => NH3 + Uridine  (cytosol)
   Genes: QKW67112.1

47. 2',3'-Cyclic UMP 3'-nucleotidohydrolase, EC 3.1.4.16
   2',3'-Cyclic UMP + H2O => 3'-UMP + H+  (cytosol)
   Genes: QKW66243.1

48. hydrogen-carbonate:L-glutamine amido-ligase (ADP-forming, carbamate-phosphorylating), EC 6.3.5.5
   H2O + 2 ATP + L-Glutamine + H2CO3 => 2 ADP + Phosphate + L-Glutamate + 2 H+ + Carbamoylphosphate  (cytosol)
   Genes: QKW67420.1 and QKW67421.1

49. Carbamoyl-phosphate:L-aspartate carbamoyltransferase, EC 2.1.3.2
   L-Aspartate + Carbamoylphosphate => Phosphate + H+ + N-Carbamoyl-L-aspartate  (cytosol)
   Genes: QKW67423.1

50. ATP:UDP phosphotransferase, EC 2.7.4.6
   ATP + UDP <=> ADP + UTP  (cytosol)
   Genes: QKW67196.1

51. Uridine triphosphate pyrophosphohydrolase, EC 3.6.1.19, 3.6.1.8
   H2O + UTP => PPi + 2 H+ + UMP  (cytosol)
   Genes: QKW67999.1

52. UTP:L-glutamine amido-ligase (ADP-forming), EC 6.3.4.2
   H2O + ATP + L-Glutamine + UTP => ADP + Phosphate + L-Glutamate + CTP + 2 H+  (cytosol)
   Genes: QKW66737.1

53. UTP:ammonia ligase(ADP-forming), EC 6.3.4.2
   ATP + NH3 + UTP => ADP + Phosphate + CTP + 2 H+  (cytosol)
   Genes: QKW66737.1

54. 2'-Deoxycytidine 5'-monophosphate phosphohydrolase, EC 3.1.3.-, 3.1.3.5
   H2O + dCMP => Deoxycytidine + Phosphate  (cytosol)
   Genes: QKW66433.1 or QKW67764.1

55. ATP:deoxycitidine 5'-phosphotransferase, EC 2.7.1.145, 2.7.1.74
   ATP + Deoxycytidine => ADP + H+ + dCMP  (cytosol)
   Genes: QKW67924.1

56. dCMP aminohydrolase, EC 3.5.4.12
   H2O + H+ + dCMP => dUMP + NH3  (cytosol)
   Genes: QKW67093.1

57. 2'-Deoxyuridine 5'-monophosphate phosphohydrolase, EC 3.1.3.5
   H2O + dUMP => Phosphate + Deoxyuridine  (cytosol)
   Genes: QKW66433.1

58. ATP:deoxyuridine 5'-phosphotransferase, EC 2.7.1.21
   ATP + Deoxyuridine => ADP + H+ + dUMP  (cytosol)
   Genes: QKW66745.1

59. 5,10-Methylenetetrahydrofolate:dUMP C-methyltransferase, EC 2.1.1.45
   5-10-Methylenetetrahydrofolate + dUMP => dTMP + Dihydrofolate  (cytosol)
   Genes: QKW67227.1

60. Thymidylate 5'-phosphohydrolase, EC 3.1.3.35, 3.1.3.5
   dTMP + H2O => Phosphate + Thymidine  (cytosol)
   Genes: QKW66433.1

61. ATP:thymidine 5'-phosphotransferase, EC 2.7.1.21
   ATP + Thymidine => ADP + H+ + dTMP  (cytosol)
   Genes: QKW66745.1

62. Deoxycytidine aminohydrolase, EC 3.5.4.14, 3.5.4.5
   H2O + H+ + Deoxycytidine => NH3 + Deoxyuridine  (cytosol)
   Genes: QKW67112.1

Genes: QKW67188.1, QKW67196.1, QKW67076.1, QKW66433.1, QKW67764.1, QKW67419.1, QKW67093.1, QKW67418.1, QKW67422.1, QKW67924.1, QKW66243.1, QKW67999.1, QKW66727.1, QKW66745.1, QKW67425.1, QKW66752.1, QKW67541.1, QKW66737.1, QKW67423.1, QKW67420.1, QKW67421.1, QKW68020.1, QKW67112.1, QKW67787.1, QKW67789.1, QKW67788.1, QKW67369.1, QKW66725.1, QKW67756.1, QKW67186.1, QKW67227.1